Path2Models BMID000000140972: Fatty acid degradation
Organism: Cupriavidus necator (strain ATCC 43291 / DSM 13513 / N-1)
36 reactions and 106 genes.
The model assigns no subsystems; reactions are grouped by the KEGG pathway of their KEGG reaction, so a group may be only a fragment of its pathway. Arrows are two-way because the pipeline did not curate directions.

1. (S)-3-Hydroxybutanoyl-CoA hydro-lyase (MNXR1863_i), EC 4.2.1.-, 4.2.1.116, 4.2.1.17, 4.2.1.55
   H2O + crotonoyl-CoA(4-) ⇌ (S)-3-hydroxybutanoyl-CoA(4-)  (intracellular)
   Genes: CNE_RS00660 or CNE_RS09120 or CNE_RS15850 or CNE_RS21060 or CNE_RS21070 or CNE_RS22315 or CNE_RS32080 or CNE_RS32135 or CNE_RS34115 or CNE_RS34395 or MetaCyc_GH0Z_6333_MONOMER or MetaCyc_GH0Z_6547_MONOMER or MetaCyc_GH0Z_7561_MONOMER or MetaCyc_GH0Z_2197_MONOMER or MetaCyc_GH0Z_2368_MONOMER or MetaCyc_GH0Z_2702_MONOMER

2. (S)-3-Hydroxybutanoyl-CoA:NAD+ oxidoreductase (MNXR2899_i), EC 1.1.1.157, 1.1.1.211, 1.1.1.35
   H(+) + NADH(2-) + acetoacetyl-CoA(4-) ⇌ (S)-3-hydroxybutanoyl-CoA(4-) + NAD(+)  (intracellular)
   Genes: CNE_RS02375 or CNE_RS07575 or CNE_RS34115 or CNE_RS34395 or CNE_RS01455 or CNE_RS05080 or CNE_RS26080

3. (S)-3-Hydroxybutanoyl-CoA 3-epimerase (MNXR6494_i), EC 5.1.2.3
   (R)-3-hydroxybutanoyl-CoA(4-) ⇌ (S)-3-hydroxybutanoyl-CoA(4-)  (intracellular)
   Genes: CNE_RS34115 or CNE_RS34395

4. (S)-hydroxyhexanoyl-CoA:NAD+ oxidoreductase (MNXR2901_i), EC 1.1.1.211, 1.1.1.35
   H(+) + NADH(2-) + 3-oxohexanoyl-CoA ⇌ (S)-3-hydroxyhexanoyl-CoA + NAD(+)  (intracellular)
   Genes: CNE_RS02375 or CNE_RS07575 or CNE_RS34115 or CNE_RS34395

5. (S)-Hydroxyhexanoyl-CoA hydro-lyase (MNXR1866_i), EC 4.2.1.-, 4.2.1.17, 4.2.1.74
   H2O + trans-hex-2-enoyl-CoA ⇌ (S)-3-hydroxyhexanoyl-CoA  (intracellular)
   Genes: CNE_RS00660 or CNE_RS09120 or CNE_RS15850 or CNE_RS21060 or CNE_RS21070 or CNE_RS22315 or CNE_RS32080 or CNE_RS32135 or CNE_RS34115 or CNE_RS34395

6. (S)-hydroxyoctanoyl-CoA:NAD+ oxidoreductase (MNXR2902_i), EC 1.1.1.211, 1.1.1.35
   H(+) + NADH(2-) + 3-oxooctanoyl-CoA ⇌ (S)-3-hydroxyoctanoyl-CoA + NAD(+)  (intracellular)
   Genes: CNE_RS02375 or CNE_RS07575 or CNE_RS34115 or CNE_RS34395

7. (S)-Hydroxyoctanoyl-CoA hydro-lyase (MNXR1867_i), EC 4.2.1.17, 4.2.1.74
   H2O + trans-oct-2-enoyl-CoA ⇌ (S)-3-hydroxyoctanoyl-CoA  (intracellular)
   Genes: CNE_RS00660 or CNE_RS09120 or CNE_RS15850 or CNE_RS21060 or CNE_RS21070 or CNE_RS22315 or CNE_RS32080 or CNE_RS32135 or CNE_RS34115 or CNE_RS34395

8. (S)-hydroxydecanoyl-CoA:NAD+ oxidoreductase (MNXR2903_i), EC 1.1.1.211, 1.1.1.35
   H(+) + NADH(2-) + 3-oxodecanoyl-CoA ⇌ (S)-3-hydroxydecanoyl-CoA + NAD(+)  (intracellular)
   Genes: CNE_RS02375 or CNE_RS07575 or CNE_RS34115 or CNE_RS34395

9. (S)-Hydroxydecanoyl-CoA hydro-lyase (MNXR1868_i), EC 4.2.1.17, 4.2.1.74
   H2O + trans-dec-2-enoyl-CoA ⇌ (S)-3-hydroxydecanoyl-CoA  (intracellular)
   Genes: CNE_RS00660 or CNE_RS09120 or CNE_RS15850 or CNE_RS21060 or CNE_RS21070 or CNE_RS22315 or CNE_RS32080 or CNE_RS32135 or CNE_RS34115 or CNE_RS34395 or MetaCyc_GH0Z_6333_MONOMER or MetaCyc_GH0Z_6547_MONOMER or MetaCyc_GH0Z_7561_MONOMER or MetaCyc_GH0Z_2197_MONOMER or MetaCyc_GH0Z_2368_MONOMER or MetaCyc_GH0Z_2702_MONOMER

10. (S)-3-hydroxydodecanoyl-CoA:NAD+ oxidoreductase (MNXR2904_i), EC 1.1.1.211, 1.1.1.35
   H(+) + NADH(2-) + 3-oxolauroyl-CoA ⇌ (S)-3-hydroxylauroyl-CoA + NAD(+)  (intracellular)
   Genes: CNE_RS02375 or CNE_RS07575 or CNE_RS34115 or CNE_RS34395

11. (S)-3-Hydroxydodecanoyl-CoA hydro-lyase (MNXR1869_i), EC 4.2.1.17, 4.2.1.74
   H2O + trans-dodec-2-enoyl-CoA(4-) ⇌ (S)-3-hydroxylauroyl-CoA  (intracellular)
   Genes: CNE_RS00660 or CNE_RS09120 or CNE_RS15850 or CNE_RS21060 or CNE_RS21070 or CNE_RS22315 or CNE_RS32080 or CNE_RS32135 or CNE_RS34115 or CNE_RS34395

12. primary_alcohol:NAD+ oxidoreductase (MNXR5765_i), EC 1.1.1.1, 1.1.1.71
   H(+) + NADH(2-) + aldehyde ⇌ NAD(+) + a primary alcohol  (intracellular)
   Genes: CNE_RS00095 or CNE_RS08690 or CNE_RS23780 or mdh or CNE_RS24720 or CNE_RS35780 or MetaCyc_GH0Z_6752_MONOMER or MetaCyc_GH0Z_6762_MONOMER or MetaCyc_GH0Z_7015_MONOMER or MetaCyc_GH0Z_7569_MONOMER or MetaCyc_GH0Z_870_MONOMER or MetaCyc_GH0Z_1617_MONOMER or MetaCyc_GH0Z_3152_MONOMER or MetaCyc_GH0Z_7424_MONOMER or MetaCyc_GH0Z_767_MONOMER or MetaCyc_GH0Z_3267_MONOMER or MetaCyc_GH0Z_4160_MONOMER or MetaCyc_GH0Z_5052_MONOMER or MetaCyc_GH0Z_5362_MONOMER

13. (S)-3-Hydroxytetradecanoyl-CoA:NAD+ oxidoreductase (MNXR2905_i), EC 1.1.1.211, 1.1.1.35
   H(+) + NADH(2-) + 3-oxotetradecanoyl-CoA ⇌ (S)-3-hydroxytetradecanoyl-CoA + NAD(+)  (intracellular)
   Genes: CNE_RS02375 or CNE_RS07575 or CNE_RS34115 or CNE_RS34395

14. (S)-3-Hydroxytetradecanoyl-CoA hydro-lyase (MNXR1870_i), EC 4.2.1.17, 4.2.1.74
   H2O + trans-tetradec-2-enoyl-CoA ⇌ (S)-3-hydroxytetradecanoyl-CoA  (intracellular)
   Genes: CNE_RS00660 or CNE_RS09120 or CNE_RS15850 or CNE_RS21060 or CNE_RS21070 or CNE_RS22315 or CNE_RS32080 or CNE_RS32135 or CNE_RS34115 or CNE_RS34395

15. Aldehyde:NAD+ oxidoreductase (MNXR5569_i), EC 1.2.1.3, 1.2.1.5
   H2O + aldehyde + NAD(+) ⇌ 2 H(+) + NADH(2-) + fatty acid anion  (intracellular)
   Genes: CNE_RS03660 or CNE_RS08375 or amaB or CNE_RS27035 or adh or CNE_RS32935 or CNE_RS33505 or MetaCyc_GH0Z_6890_MONOMER or MetaCyc_GH0Z_6700_MONOMER or MetaCyc_GH0Z_6758_MONOMER or MetaCyc_GH0Z_6765_MONOMER or MetaCyc_GH0Z_7028_MONOMER or MetaCyc_GH0Z_7077_MONOMER or MetaCyc_GH0Z_7139_MONOMER or MetaCyc_GH0Z_7152_MONOMER or MetaCyc_GH0Z_751_MONOMER or MetaCyc_GH0Z_1797_MONOMER or MetaCyc_GH0Z_7709_MONOMER or MetaCyc_GH0Z_7718_MONOMER or MetaCyc_GH0Z_4374_MONOMER or MetaCyc_GH0Z_4489_MONOMER or MetaCyc_GH0Z_5458_MONOMER or MetaCyc_GH0Z_5611_MONOMER

16. Fatty acid,reduced-flaboprotein:oxygen oxidoreductase (RH-hydroxylating or -epoxidizing) (MNXR59605_i), EC 1.14.14.1
   2-hydroxy fatty acid + H2O + an oxidized flavoprotein ⇌ a reduced flavoprotein + dioxygen + fatty acid anion  (intracellular)
   Genes: CNE_RS22825

17. (S)-3-Hydroxyhexadecanoyl-CoA:NAD+ oxidoreductase (MNXR2906_i), EC 1.1.1.211, 1.1.1.35
   H(+) + NADH(2-) + 3-oxopalmitoyl-CoA(4-) ⇌ NAD(+) + (S)-3-hydroxypalmitoyl-CoA  (intracellular)
   Genes: CNE_RS02375 or CNE_RS07575 or CNE_RS34115 or CNE_RS34395

18. (S)-3-Hydroxyhexadecanoyl-CoA hydro-lyase (MNXR1871_i), EC 4.2.1.17, 4.2.1.74
   H2O + (E)-hexadec-2-enoyl-CoA ⇌ (S)-3-hydroxypalmitoyl-CoA  (intracellular)
   Genes: CNE_RS00660 or CNE_RS09120 or CNE_RS15850 or CNE_RS21060 or CNE_RS21070 or CNE_RS22315 or CNE_RS32080 or CNE_RS32135 or CNE_RS34115 or CNE_RS34395

19. rubredoxin:NAD+ oxidoreductase (MNXR20782_i), EC 1.18.1.1, 1.18.1.3, 1.18.1.4
   H(+) + 2 a reduced rubredoxin + NAD(+) ⇌ NADH(2-) + 2 an oxidized rubredoxin  (intracellular)
   Genes: CNE_RS07970

20. Butanoyl-CoA:oxygen 2-oxidoreductase (MNXR54960_i), EC 1.3.3.6, 1.3.8.1, 1.3.8.7, 1.3.99.-, 1.3.99.2, 1.3.99.3
   H(+) + crotonoyl-CoA(4-) + FADH2 ⇌ H(+) + butanoyl-CoA + FAD  (intracellular)
   Genes: CNE_RS06245 or CNE_RS11515 or CNE_RS12075 or CNE_RS13135 or CNE_RS21290 or CNE_RS24540 or CNE_RS34120

21. butanoyl-CoA:acetyl-CoA C-butanoyltransferase (MNXR343_i), EC 2.3.1.155, 2.3.1.16, 2.3.1.9
   CoA + 3-oxohexanoyl-CoA ⇌ acetyl-CoA(4-) + butanoyl-CoA  (intracellular)
   Genes: CNE_RS00800 or CNE_RS06285 or CNE_RS07135 or bktB or CNE_RS07585 or CNE_RS21085 or CNE_RS21115 or CNE_RS21555 or CNE_RS24550 or CNE_RS31370 or CNE_RS31885 or CNE_RS32515 or CNE_RS32520 or CNE_RS34110 or CNE_RS34400 or CNE_RS35225 or CNE_RS35285 or CNE_RS37305 or CNE_RS37365 or CNE_RS02380

22. Hexanoyl-CoA:acetyl-CoA C-acyltransferase (MNXR344_i), EC 2.3.1.155, 2.3.1.16, 2.3.1.9
   CoA + 3-oxooctanoyl-CoA ⇌ acetyl-CoA(4-) + hexanoyl-CoA  (intracellular)
   Genes: CNE_RS02380

23. Octanoyl-CoA:acetyl-CoA C-acyltransferase (MNXR345_i), EC 2.3.1.155, 2.3.1.16, 2.3.1.9
   CoA + 3-oxodecanoyl-CoA ⇌ acetyl-CoA(4-) + octanoyl-CoA(4-)  (intracellular)
   Genes: CNE_RS02380

24. Decanoyl-CoA:acetyl-CoA C-acyltransferase (MNXR346_i), EC 2.3.1.155, 2.3.1.16, 2.3.1.9
   CoA + 3-oxolauroyl-CoA ⇌ acetyl-CoA(4-) + decanoyl-CoA  (intracellular)
   Genes: CNE_RS02380

25. Lauroyl-CoA:acetyl-CoA C-acyltransferase (MNXR347_i), EC 2.3.1.155, 2.3.1.16, 2.3.1.9
   CoA + 3-oxotetradecanoyl-CoA ⇌ acetyl-CoA(4-) + lauroyl-CoA(4-)  (intracellular)
   Genes: CNE_RS02380

26. myristoyl-CoA:acetylCoA C-myristoyltransferase (MNXR348_i), EC 2.3.1.155, 2.3.1.16, 2.3.1.9
   CoA + 3-oxopalmitoyl-CoA(4-) ⇌ acetyl-CoA(4-) + myristoyl-CoA(4-)  (intracellular)
   Genes: CNE_RS02380

27. Acetyl-CoA:acetyl-CoA C-acetyltransferase (MNXR341_i), EC 2.3.1.16, 2.3.1.9
   CoA + acetoacetyl-CoA(4-) ⇌ 2 acetyl-CoA(4-)  (intracellular)
   Genes: CNE_RS00800 or CNE_RS06285 or CNE_RS07135 or bktB or CNE_RS07585 or CNE_RS21085 or CNE_RS21115 or CNE_RS21555 or CNE_RS24550 or CNE_RS31370 or CNE_RS31885 or CNE_RS32515 or CNE_RS32520 or CNE_RS34110 or CNE_RS34400 or CNE_RS35225 or CNE_RS35285 or CNE_RS37305 or CNE_RS37365

28. Tetradecanoyl-CoA:(acceptor) 2,3-oxidoreductase (MNXR54965_i), EC 1.3.3.6, 1.3.8.7, 1.3.8.8, 1.3.8.9, 1.3.99.-, 1.3.99.13, 1.3.99.3
   H(+) + myristoyl-CoA(4-) + FAD ⇌ H(+) + FADH2 + trans-tetradec-2-enoyl-CoA  (intracellular)
   Genes: CNE_RS06245 or CNE_RS11515 or CNE_RS12075 or CNE_RS13135 or CNE_RS21290 or CNE_RS24540 or CNE_RS34120

29. Lauroyl-CoA:(acceptor) 2,3-oxidoreductase (MNXR54964_i), EC 1.3.3.6, 1.3.8.7, 1.3.8.8, 1.3.99.-, 1.3.99.13, 1.3.99.3
   H(+) + lauroyl-CoA(4-) + FAD ⇌ H(+) + FADH2 + trans-dodec-2-enoyl-CoA(4-)  (intracellular)
   Genes: CNE_RS06245 or CNE_RS11515 or CNE_RS12075 or CNE_RS13135 or CNE_RS21290 or CNE_RS24540 or CNE_RS34120

30. Decanoyl-CoA:(acceptor) 2,3-oxidoreductase (MNXR54963_i), EC 1.3.3.6, 1.3.8.7, 1.3.8.8, 1.3.99.-, 1.3.99.13, 1.3.99.3
   H(+) + FADH2 + trans-dec-2-enoyl-CoA ⇌ H(+) + decanoyl-CoA + FAD  (intracellular)
   Genes: CNE_RS06245 or CNE_RS11515 or CNE_RS12075 or CNE_RS13135 or CNE_RS21290 or CNE_RS24540 or CNE_RS34120

31. Octanoyl-CoA:oxygen 2-oxidoreductase (MNXR54962_i), EC 1.3.3.6, 1.3.8.7, 1.3.8.8, 1.3.99.-, 1.3.99.13, 1.3.99.3
   H(+) + octanoyl-CoA(4-) + FAD ⇌ H(+) + FADH2 + trans-oct-2-enoyl-CoA  (intracellular)
   Genes: CNE_RS06245 or CNE_RS11515 or CNE_RS12075 or CNE_RS13135 or CNE_RS21290 or CNE_RS24540 or CNE_RS34120

32. Hexanoyl-CoA:(acceptor) 2,3-oxidoreductase (MNXR54961_i), EC 1.3.3.6, 1.3.8.1, 1.3.8.7, 1.3.8.8, 1.3.99.-, 1.3.99.13, 1.3.99.2, 1.3.99.3
   H(+) + FADH2 + trans-hex-2-enoyl-CoA ⇌ H(+) + hexanoyl-CoA + FAD  (intracellular)
   Genes: CNE_RS06245 or CNE_RS11515 or CNE_RS12075 or CNE_RS13135 or CNE_RS21290 or CNE_RS24540 or CNE_RS34120

33. cis,cis-3,6-Dodecadienoyl-CoA delta3-cis-delta2-trans-isomerase (MNXR41664_i), EC 5.3.3.8
   trans,cis-Lauro-2,6-dienoyl-CoA ⇌ cis,cis-3,6-Dodecadienoyl-CoA  (intracellular)
   Genes: CNE_RS34115 or CNE_RS34395

34. Glutaryl-CoA:(acceptor) 2,3-oxidoreductase (decarboxylating) (MNXR55598_i), EC 1.3.8.6, 1.3.99.7
   H(+) + CO(2) + crotonoyl-CoA(4-) + FADH2 ⇌ 2 H(+) + glutaryl-CoA(5-) + FAD  (intracellular)
   Genes: CNE_RS13235

35. Palmitoyl-CoA:oxygen 2-oxidoreductase (MNXR54966_i), EC 1.3.3.6, 1.3.8.7, 1.3.8.8, 1.3.8.9, 1.3.99.-, 1.3.99.13, 1.3.99.3
   H(+) + palmitoyl-CoA + FAD ⇌ H(+) + FADH2 + (E)-hexadec-2-enoyl-CoA  (intracellular)
   Genes: CNE_RS06245 or CNE_RS11515 or CNE_RS12075 or CNE_RS13135 or CNE_RS21290 or CNE_RS24540 or CNE_RS34120

36. Palmitate:CoA ligase (AMP-forming) (MNXR2003_i), EC 6.2.1.12, 6.2.1.3
   diphosphate(3-) + AMP + palmitoyl-CoA ⇌ palmitate + CoA + ATP  (intracellular)
   Genes: CNE_RS01475 or CNE_RS14115 or CNE_RS15760 or CNE_RS16075 or CNE_RS23980 or MetaCyc_GH0Z_6188_MONOMER or MetaCyc_GH0Z_7275_MONOMER or MetaCyc_GH0Z_4286_MONOMER or MetaCyc_GH0Z_4568_MONOMER or MetaCyc_GH0Z_4797_MONOMER or MetaCyc_GH0Z_5342_MONOMER or MetaCyc_GH0Z_1145_MONOMER or MetaCyc_GH0Z_1941_MONOMER

Genes: CNE_RS02375, CNE_RS07575, CNE_RS34115, CNE_RS34395, CNE_RS01455, CNE_RS05080, CNE_RS26080, CNE_RS00660, CNE_RS09120, CNE_RS15850, CNE_RS21060, CNE_RS21070, CNE_RS22315, CNE_RS32080, CNE_RS32135, MetaCyc_GH0Z_6333_MONOMER, MetaCyc_GH0Z_6547_MONOMER, MetaCyc_GH0Z_7561_MONOMER, MetaCyc_GH0Z_2197_MONOMER, MetaCyc_GH0Z_2368_MONOMER, MetaCyc_GH0Z_2702_MONOMER, CNE_RS06245, CNE_RS11515, CNE_RS12075, CNE_RS13135, CNE_RS21290, CNE_RS24540, CNE_RS34120, CNE_RS00800, CNE_RS06285, CNE_RS07135, bktB, CNE_RS07585, CNE_RS21085, CNE_RS21115, CNE_RS21555, CNE_RS24550, CNE_RS31370, CNE_RS31885, CNE_RS32515, CNE_RS32520, CNE_RS34110, CNE_RS34400, CNE_RS35225, CNE_RS35285, CNE_RS37305, CNE_RS37365, CNE_RS02380, CNE_RS00095, CNE_RS08690, CNE_RS23780, mdh, CNE_RS24720, CNE_RS35780, MetaCyc_GH0Z_6752_MONOMER, MetaCyc_GH0Z_6762_MONOMER, MetaCyc_GH0Z_7015_MONOMER, MetaCyc_GH0Z_7569_MONOMER, MetaCyc_GH0Z_870_MONOMER, MetaCyc_GH0Z_1617_MONOMER, MetaCyc_GH0Z_3152_MONOMER, MetaCyc_GH0Z_7424_MONOMER, MetaCyc_GH0Z_767_MONOMER, MetaCyc_GH0Z_3267_MONOMER, MetaCyc_GH0Z_4160_MONOMER, MetaCyc_GH0Z_5052_MONOMER, MetaCyc_GH0Z_5362_MONOMER, CNE_RS13235, CNE_RS03660, CNE_RS08375, amaB, CNE_RS27035, adh, CNE_RS32935, CNE_RS33505, MetaCyc_GH0Z_6890_MONOMER, MetaCyc_GH0Z_6700_MONOMER, MetaCyc_GH0Z_6758_MONOMER, MetaCyc_GH0Z_6765_MONOMER, MetaCyc_GH0Z_7028_MONOMER, MetaCyc_GH0Z_7077_MONOMER, MetaCyc_GH0Z_7139_MONOMER, MetaCyc_GH0Z_7152_MONOMER, MetaCyc_GH0Z_751_MONOMER, MetaCyc_GH0Z_1797_MONOMER, MetaCyc_GH0Z_7709_MONOMER, MetaCyc_GH0Z_7718_MONOMER, MetaCyc_GH0Z_4374_MONOMER, MetaCyc_GH0Z_4489_MONOMER, MetaCyc_GH0Z_5458_MONOMER, MetaCyc_GH0Z_5611_MONOMER, CNE_RS22825, CNE_RS01475, CNE_RS14115, CNE_RS15760, CNE_RS16075, CNE_RS23980, MetaCyc_GH0Z_6188_MONOMER, MetaCyc_GH0Z_7275_MONOMER, MetaCyc_GH0Z_4286_MONOMER, MetaCyc_GH0Z_4568_MONOMER, MetaCyc_GH0Z_4797_MONOMER, MetaCyc_GH0Z_5342_MONOMER, MetaCyc_GH0Z_1145_MONOMER, MetaCyc_GH0Z_1941_MONOMER, CNE_RS07970